Vitamin B6 metabolism in Levilactobacillus brevis
Subsystem of Lactobacillus brevis strain BSO 310 (Tjmoutinho/Lactobacillus), a genome-scale metabolic model of Levilactobacillus brevis. It holds 5 reactions and 2 genes.
The model file names no subsystems; reactions are grouped by the subsystem or pathway that their identifiers have in BiGG, VMH, KEGG or MetaCyc, so a group may be only a fragment of its pathway.

reaction | equation | compartment | EC | gene rule | PMID
D-erythrose 4-phosphate:NAD+ oxidoreductase | H2O + NAD + D-Erythrose4-phosphate => NADH + 2 H+ + 4-Phosphoerythronate | cytosol | 1.2.1.72 | 1580__SBML_DOTZSBML_DOT__peg_._1047 | -
ATP:pyridoxal 5'-phosphotransferase | ATP + Pyridoxal <=> ADP + Pyridoxal phosphate + H+ | cytosol | 2.7.1.35 | 1580__SBML_DOTZSBML_DOT__peg_._879 | -
ATP:pyridoxine 5'-phosphotransferase | ATP + Pyridoxol <=> ADP + H+ + Pyridoxine phosphate | cytosol | 2.7.1.-, 2.7.1.35 | 1580__SBML_DOTZSBML_DOT__peg_._879 | -
ATP:pyridoxal 5'-phosphotransferase | ATP + PM <=> ADP + H+ + Pyridoxamine phosphate | cytosol | 2.7.1.35 | 1580__SBML_DOTZSBML_DOT__peg_._879 | -
Pyridoxal 5-phosphate synthase | L-Glutamine + Glyceraldehyde3-phosphate + D-Ribulose5-phosphate => 3 H2O + Phosphate + Pyridoxal phosphate + L-Glutamate + H+ | cytosol | - | - | -